# Metabolic pathways - Helicobacter cinaedi PAGU611 (part 5 of 5)
KEGG pathway hcp01100
Organism: Helicobacter cinaedi PAGU611 (Prokaryotes > Bacteria > Campylobacterota > Helicobacter)
Derived from the reference map by orthology, which does not show that the pathway is active here.

Further reactions
* dAMP <=> Deoxyadenosine. dAMP + H2O <=> Deoxyadenosine + Orthophosphate (R02088, EC 3.1.3.5). Catalysed by 5'/3'-nucleotidase: surE.
* Dimethyl sulfone <=> Methanesulfonic acid. Dimethyl sulfone + 2 Reduced FMN + 2 Oxygen <=> Methanesulfonic acid + Formaldehyde + 2 FMN + 2 H2O (R10203, EC 1.14.14.35). Catalysed by dimethylsulfone monooxygenase: HCN_2034.
* 1-(5'-Phosphoribosyl)-5-amino-4-imidazolecarboxamide <=> 5-Amino-4-imidazolecarboxyamide. 1-(5'-Phosphoribosyl)-5-amino-4-imidazolecarboxamide + Diphosphate <=> 5-Amino-4-imidazolecarboxyamide + 5-Phospho-alpha-D-ribose 1-diphosphate (R04378, EC 2.4.2.7). Catalysed by adenine phosphoribosyltransferase: apt.
* Dimethylallyl diphosphate <=> tRNA containing 6-isopentenyladenosine. Dimethylallyl diphosphate + tRNA adenine <=> Diphosphate + tRNA containing 6-isopentenyladenosine (R01122, EC 2.5.1.75). Catalysed by tRNA dimethylallyltransferase: HCN_1781.
* 2-Oxobutanoate <=> Propanoyl-CoA. 2 Oxidized ferredoxin + 2-Oxobutanoate + CoA <=> 2 Reduced ferredoxin + Propanoyl-CoA + CO2 + 2 H+ (R01199, EC 1.2.7.1). Catalysed by pyruvate ferredoxin oxidoreductase alpha subunit: porA; pyruvate ferredoxin oxidoreductase beta subunit: porB; pyruvate ferredoxin oxidoreductase delta subunit: porD; pyruvate ferredoxin oxidoreductase gamma subunit: porG.
* D-Fructose 1-phosphate <=> Glycerone phosphate. D-Fructose 1-phosphate <=> Glycerone phosphate + D-Glyceraldehyde (R02568, EC 4.1.2.13). Catalysed by fructose-bisphosphate aldolase, class II: fba.
* CMP <=> Cytidine. CMP + H2O <=> Cytidine + Orthophosphate (R00511, EC 3.1.3.5). Catalysed by 5'/3'-nucleotidase: surE.
* dCTP <=> dUTP. dCTP + H2O <=> dUTP + Ammonia (R02325, EC 3.5.4.13). Catalysed by dCTP deaminase: HCN_1538.
* dUDP <=> dUMP. ATP + dUMP <=> ADP + dUDP (R02098, EC 2.7.4.9). Catalysed by dTMP kinase: tmk.
* L-Serine <=> Dehydroalanine. L-Serine <=> Dehydroalanine + H2O (R00590, EC 4.3.1.17). Catalysed by L-serine dehydratase: HCN_1276.
* L-Serine <=> 5,10-Methylenetetrahydromethanopterin. L-Serine + 5,6,7,8-Tetrahydromethanopterin <=> 5,10-Methylenetetrahydromethanopterin + Glycine + H2O (R09099, EC 2.1.2.1). Catalysed by glycine hydroxymethyltransferase: glyA.
* Uroporphyrinogen I <=> Coproporphyrinogen I. Uroporphyrinogen I <=> Coproporphyrinogen I + 4 CO2 (R04972, EC 4.1.1.37). Catalysed by uroporphyrinogen decarboxylase: hemE.
* Hydroxyproline <=> L-1-Pyrroline-3-hydroxy-5-carboxylate. Hydroxyproline + NAD+ <=> L-1-Pyrroline-3-hydroxy-5-carboxylate + NADH + H+ (R03291, EC 1.5.1.2). Catalysed by pyrroline-5-carboxylate reductase: proC.
* Hydroxyproline <=> L-1-Pyrroline-3-hydroxy-5-carboxylate. Hydroxyproline + NADP+ <=> L-1-Pyrroline-3-hydroxy-5-carboxylate + NADPH + H+ (R03293, EC 1.5.1.2). Catalysed by pyrroline-5-carboxylate reductase: proC.
* alpha-D-Ribose 1-phosphate <=> D-Ribose 5-phosphate (R01057, EC 5.4.2.2). Catalysed by phosphomannomutase / phosphoglucomutase: glmM_1.
* UMP <=> Uridine. UMP + H2O <=> Uridine + Orthophosphate (R00963, EC 3.1.3.5). Catalysed by 5'/3'-nucleotidase: surE.
* Thiamin diphosphate <=> Thiamin triphosphate. Thiamin diphosphate + ADP <=> Thiamin triphosphate + AMP (R11319, EC 2.7.4.3). Catalysed by adenylate kinase: adk.
* Inositol 1-phosphate <=> myo-Inositol. Inositol 1-phosphate + H2O <=> myo-Inositol + Orthophosphate (R01185, EC 3.1.3.25). Catalysed by myo-inositol-1(or 4)-monophosphatase: suhB.
* 2-Polyprenyl-6-methoxy-1,4-benzoquinone <=> 2-Polyprenyl-3-methyl-6-methoxy-1,4-benzoquinone. 2-Polyprenyl-6-methoxy-1,4-benzoquinone + S-Adenosyl-L-methionine <=> 2-Polyprenyl-3-methyl-6-methoxy-1,4-benzoquinone + S-Adenosyl-L-homocysteine (R08774). Catalysed by demethylmenaquinone methyltransferase / 2-methoxy-6-polyprenyl-1,4-benzoquinol methylase: ubiE.
* Links Ubiquinol and Ubiquinone. 2 Ubiquinol + Oxygen + 4 H+ <=> 2 Ubiquinone + 2 H2O + 4 H+ (R11325, EC 7.1.1.7). Catalysed by cytochrome bd ubiquinol oxidase subunit I: cydA (HCN_0061); cytochrome bd ubiquinol oxidase subunit II: cydB (HCN_0062).
* Carboxynorspermidine <=> Norspermidine. Carboxynorspermidine <=> Norspermidine + CO2 (R09082, EC 4.1.1.96). Catalysed by carboxynorspermidine decarboxylase: nspC (HCN_0340).
* meso-2,6-Diaminoheptanedioate <=> UDP-N-acetylmuramoyl-L-alanyl-gamma-D-glutamyl-meso-2,6-diaminopimelate. ATP + UDP-N-acetylmuramoyl-L-alanyl-D-glutamate + meso-2,6-Diaminoheptanedioate <=> ADP + Orthophosphate + UDP-N-acetylmuramoyl-L-alanyl-gamma-D-glutamyl-meso-2,6-diaminopimelate (R02788, EC 6.3.2.13). Catalysed by UDP-N-acetylmuramoyl-L-alanyl-D-glutamate--2,6-diaminopimelate ligase: murE (HCN_0918).
* UDP-N-acetylmuramoyl-L-alanyl-gamma-D-glutamyl-meso-2,6-diaminopimelate <=> UDP-N-acetylmuramoyl-L-alanyl-D-glutamyl-6-carboxy-L-lysyl-D-alanyl-D-alanine. ATP + UDP-N-acetylmuramoyl-L-alanyl-gamma-D-glutamyl-meso-2,6-diaminopimelate + D-Alanyl-D-alanine <=> ADP + Orthophosphate + UDP-N-acetylmuramoyl-L-alanyl-D-glutamyl-6-carboxy-L-lysyl-D-alanyl-D-alanine (R04617, EC 6.3.2.10). Catalysed by UDP-N-acetylmuramoyl-tripeptide--D-alanyl-D-alanine ligase: HCN_1266.
* UDP-N-acetylmuramoyl-L-alanyl-D-glutamyl-6-carboxy-L-lysyl-D-alanyl-D-alanine <=> Undecaprenyl-diphospho-N-acetylmuramoyl-L-alanyl-D-glutamyl-meso-2,6-diaminopimeloyl-D-alanyl-D-alanine. UDP-N-acetylmuramoyl-L-alanyl-D-glutamyl-6-carboxy-L-lysyl-D-alanyl-D-alanine + di-trans,poly-cis-Undecaprenyl phosphate <=> UMP + Undecaprenyl-diphospho-N-acetylmuramoyl-L-alanyl-D-glutamyl-meso-2,6-diaminopimeloyl-D-alanyl-D-alanine (R05630, EC 2.7.8.13). Catalysed by phospho-N-acetylmuramoyl-pentapeptide-transferase: mraY (HCN_0037).
* Undecaprenyl-diphospho-N-acetylmuramoyl-L-alanyl-D-glutamyl-meso-2,6-diaminopimeloyl-D-alanyl-D-alanine <=> Undecaprenyl-diphospho-N-acetylmuramoyl-(N-acetylglucosamine)-L-alanyl-D-glutamyl-meso-2,6-diaminopimeloyl-D-alanyl-D-alanine. Undecaprenyl-diphospho-N-acetylmuramoyl-L-alanyl-D-glutamyl-meso-2,6-diaminopimeloyl-D-alanyl-D-alanine + UDP-N-acetyl-alpha-D-glucosamine <=> Undecaprenyl-diphospho-N-acetylmuramoyl-(N-acetylglucosamine)-L-alanyl-D-glutamyl-meso-2,6-diaminopimeloyl-D-alanyl-D-alanine + UDP (R05032, EC 2.4.1.227). Catalysed by UDP-N-acetylglucosamine--N-acetylmuramyl-(pentapeptide) pyrophosphoryl-undecaprenol N-acetylglucosamine transferase: murG (HCN_0195).
* 3-Hydroxyanthranilate <=> Cinnavalininate. 2 3-Hydroxyanthranilate + 4 Oxygen <=> Cinnavalininate + 2 Superoxide + 2 Hydrogen peroxide + 2 H+ (R02670, EC 1.11.1.6). Catalysed by catalase: katA (HCN_0210), HCN_1100.
* Nicotinate D-ribonucleotide <=> Nicotinate D-ribonucleoside. Nicotinate D-ribonucleotide + H2O <=> Nicotinate D-ribonucleoside + Orthophosphate (R03346, EC 3.1.3.5). Catalysed by 5'/3'-nucleotidase: surE.
* NAD+ <=> NADP+. ATP + NAD+ <=> ADP + NADP+ (R00104, EC 2.7.1.23). Catalysed by NAD+ kinase: HCN_1889.
* dGDP <=> dGMP. ATP + dGMP <=> ADP + dGDP (R02090, EC 2.7.4.8). Catalysed by guanylate kinase: gmk.
* L-Alanine <=> D-Alanine (R00401, EC 5.1.1.1). Catalysed by alanine racemase: alr (HCN_0483).
* Formate <=> CO2. Formate + NAD+ <=> H+ + CO2 + NADH (R00519, EC 1.17.1.9). Catalysed by formate dehydrogenase major subunit: HCN_0589; formate dehydrogenase iron-sulfur subunit: fdhB (HCN_0590); formate dehydrogenase subunit gamma: fdhC (HCN_0591), HCN_2027.
* Indole <=> L-Tryptophan. L-Serine + Indole <=> L-Tryptophan + H2O (R00674, EC 4.2.1.20). Catalysed by tryptophan synthase alpha chain: trpA; tryptophan synthase beta chain: trpB.
* O-Phospho-L-serine <=> L-Cysteine. O-Phospho-L-serine + Hydrogen sulfide <=> L-Cysteine + Orthophosphate (R07274, EC 2.5.1.47). Catalysed by cysteine synthase: cysK_2, cysK_1.
* Thymidine <=> dTMP. dTMP + H2O <=> Thymidine + Orthophosphate (R01569, EC 3.1.3.5). Catalysed by 5'/3'-nucleotidase: surE.
* Biotin <=> Biotinyl-5'-AMP. ATP + Biotin <=> Diphosphate + Biotinyl-5'-AMP (R01074, EC 6.3.4.15). Catalysed by BirA family transcriptional regulator, biotin operon repressor / biotin---[acetyl-CoA-carboxylase] ligase: birA (HCN_0683).
* Biotinyl-5'-AMP <=> Holo-[carboxylase]. Biotinyl-5'-AMP + Apo-[carboxylase] <=> AMP + Holo-[carboxylase] (R05145, EC 6.3.4.15). Catalysed by BirA family transcriptional regulator, biotin operon repressor / biotin---[acetyl-CoA-carboxylase] ligase: birA.
* HCO3- <=> CO2. HCO3- + H+ <=> CO2 + H2O (R10092, EC 4.2.1.1). Catalysed by carbonic anhydrase: icfA (HCN_0835).
* Reduced FMN <=> Prenylated FMNH2. Dimethylallyl phosphate + Reduced FMN <=> Prenylated FMNH2 + Orthophosphate (R11225, EC 2.5.1.129). Catalysed by flavin prenyltransferase: ubiD.
* Trimethylamine <=> Trimethylamine N-oxide. Trimethylamine + 2 Ferricytochrome c + H2O <=> Trimethylamine N-oxide + 2 Ferrocytochrome c + 2 H+ (R02560, EC 1.7.2.3). Catalysed by trimethylamine-N-oxide reductase (cytochrome c): bisC (HCN_1847).
* Molybdoenzyme molybdenum cofactor <=> Guanylyl molybdenum cofactor. Molybdoenzyme molybdenum cofactor + GTP <=> Guanylyl molybdenum cofactor + Diphosphate (R11581, EC 2.7.7.77). Catalysed by molybdenum cofactor guanylyltransferase: HCN_0076.
* Propanoate <=> Propanoyl-CoA. ATP + Propanoate + CoA <=> AMP + Diphosphate + Propanoyl-CoA (R00925, EC 6.2.1.17). Catalysed by propionyl-CoA synthetase: HCN_1560.
* Propanoate <=> Propanoyl phosphate. ATP + Propanoate <=> ADP + Propanoyl phosphate (R01353, EC 2.7.2.1). Catalysed by acetate kinase: ackA.
* myo-Inositol 4-phosphate <=> myo-Inositol. myo-Inositol 4-phosphate + H2O <=> myo-Inositol + Orthophosphate (R01186, EC 3.1.3.25). Catalysed by myo-inositol-1(or 4)-monophosphatase: suhB.
* Agmatine <=> N-Carbamoylputrescine. Agmatine + H2O <=> N-Carbamoylputrescine + Ammonia (R01416, EC 3.5.3.12). Catalysed by agmatine deiminase: HCN_0945.
* N-Carbamoylputrescine <=> Putrescine. N-Carbamoylputrescine + H2O <=> Putrescine + CO2 + Ammonia (R01152, EC 3.5.1.53). Catalysed by N-carbamoylputrescine amidase: HCN_0519.
* Carboxyspermidine <=> Spermidine. Carboxyspermidine <=> Spermidine + CO2 (R09081, EC 4.1.1.96). Catalysed by carboxynorspermidine decarboxylase: nspC.
* Agmatine <=> N1-[(S)-3-amino-3-carboxypropyl]agmatine. N1-[(S)-3-amino-3-carboxypropyl]agmatine + NADP+ + H2O <=> Agmatine + L-Aspartate 4-semialdehyde + NADPH + H+ (R13291, EC 1.5.1.55). Catalysed by carboxyaminopropylagmatine dehydrogenase: HCN_0065.
* N1-[(S)-3-amino-3-carboxypropyl]agmatine <=> N1-(3-Aminopropyl)agmatine. N1-[(S)-3-amino-3-carboxypropyl]agmatine <=> N1-(3-Aminopropyl)agmatine + CO2 (R13284, EC 4.1.1.127). Catalysed by carboxyaminopropylagmatine decarboxylase: nspC.
* UDP-L-arabinose <=> UDP-L-arabinofuranose (R09009, EC 5.4.99.9). Catalysed by UDP-galactopyranose mutase: glf.
* sn-Glycerol 3-phosphate <=> Glycerone phosphate. sn-Glycerol 3-phosphate + NAD+ <=> Glycerone phosphate + NADH + H+ (R00842, EC 1.1.1.94). Catalysed by glycerol-3-phosphate dehydrogenase (NAD(P)+): gpsA (HCN_1683).
* sn-Glycerol 3-phosphate <=> Glycerone phosphate. sn-Glycerol 3-phosphate + NADP+ <=> Glycerone phosphate + NADPH + H+ (R00844, EC 1.1.1.94). Catalysed by glycerol-3-phosphate dehydrogenase (NAD(P)+): gpsA.
* sn-Glycerol 3-phosphate <=> 1-Acyl-sn-glycerol 3-phosphate. Acyl phosphate + sn-Glycerol 3-phosphate <=> 1-Acyl-sn-glycerol 3-phosphate + Orthophosphate (R12241, EC 2.3.1.275). Catalysed by acyl phosphate:glycerol-3-phosphate acyltransferase: HCN_0200.
* 1-Organyl-2-lyso-sn-glycero-3-phosphocholine <=> 1-Radyl-2-acyl-sn-glycero-3-phosphocholine. 1-Radyl-2-acyl-sn-glycero-3-phosphocholine + H2O <=> 1-Organyl-2-lyso-sn-glycero-3-phosphocholine + Carboxylate (R07387, EC 3.1.1.4). Catalysed by phospholipase A1/A2: pldA.
* 1,2-Diacyl-sn-glycerol <=> Phosphatidate. ATP + 1,2-Diacyl-sn-glycerol <=> ADP + Phosphatidate (R02240, EC 2.7.1.107). Catalysed by diacylglycerol kinase (ATP): dgkA (HCN_0598).
* 1-Aminocyclopropane-1-carboxylate <=> 2-Oxobutanoate. 1-Aminocyclopropane-1-carboxylate + H2O <=> 2-Oxobutanoate + Ammonia (R00997, EC 3.5.99.7). Catalysed by 1-aminocyclopropane-1-carboxylate deaminase: HCN_0794.
* CDP-diacylglycerol <=> Phosphatidylglycerophosphate. CDP-diacylglycerol + sn-Glycerol 3-phosphate <=> CMP + Phosphatidylglycerophosphate (R01801, EC 2.7.8.5). Catalysed by CDP-diacylglycerol---glycerol-3-phosphate 3-phosphatidyltransferase: pgsA (HCN_1095).
* Phosphatidylglycerophosphate <=> Phosphatidylglycerol. Phosphatidylglycerophosphate + H2O <=> Phosphatidylglycerol + Orthophosphate (R02029, EC 3.1.3.27). Catalysed by phosphatidylglycerophosphatase A: pgpA (HCN_1571).
* Cardiolipin <=> Phosphatidylglycerol. Phosphatidylglycerol + Phosphatidylethanolamine <=> Cardiolipin + Ethanolamine (R11062, EC 2.7.8.-). Catalysed by cardiolipin synthase C: HCN_1825.
* D-Glucose 6-phosphate <=> D-Fructose 6-phosphate (R00771, EC 5.3.1.9). Catalysed by glucose-6-phosphate isomerase: pgi.
* Cys-Gly <=> Glycine + L-Cysteine. Cys-Gly + H2O <=> L-Cysteine + Glycine (R00899, EC 3.4.11.1, 3.4.13.-). Catalysed by leucyl aminopeptidase: pepA (HCN_1236); dipeptidase D: HCN_1795.
* R-S-Cysteinylglycine <=> S-Substituted L-cysteine. R-S-Cysteinylglycine + H2O <=> S-Substituted L-cysteine + Glycine (R04951, EC 3.4.11.1, 3.4.13.-). Catalysed by leucyl aminopeptidase: pepA; dipeptidase D: HCN_1795.
* L-Fuculose 1-phosphate <=> Glycerone phosphate. L-Fuculose 1-phosphate <=> Glycerone phosphate + (S)-Lactaldehyde (R02262, EC 4.1.2.17). Catalysed by L-fuculose-phosphate aldolase: HCN_1794.
* Nitroalkane <=> Nitrite. Ethylnitronate + Oxygen + Reduced FMN <=> Acetaldehyde + Nitrite + FMN + H2O (R00025, EC 1.13.12.16). Catalysed by nitronate monooxygenase: HCN_0350.
* L-Asparagine <=> L-Aspartate. L-Asparagine + H2O <=> L-Aspartate + Ammonia (R00485, EC 3.5.1.1). Catalysed by L-asparaginase: ansB (HCN_0208).
* L-Asparagine <=> L-Aspartate. ATP + L-Aspartate + L-Glutamine + H2O <=> AMP + Diphosphate + L-Asparagine + L-Glutamate (R00578, EC 6.3.5.4). Catalysed by asparagine synthase (glutamine-hydrolysing): HCN_0110.
* ITP <=> IMP. ITP + H2O <=> IMP + Diphosphate (R00720, EC 3.6.1.66). Catalysed by XTP/dITP diphosphohydrolase: HCN_0938.
* ITP <=> IDP. ATP + IDP <=> ADP + ITP (R00722, EC 2.7.4.6). Catalysed by nucleoside-diphosphate kinase: ndk.
* Ethanol <=> Acetaldehyde. Ethanol + NADP+ <=> Acetaldehyde + NADPH + H+ (R00746, EC 1.1.1.2). Catalysed by alcohol dehydrogenase (NADP+): HCN_0033.
* O-Acetyl-L-homoserine <=> L-Homocysteine. O-Acetyl-L-homoserine + Hydrogen sulfide <=> L-Homocysteine + Acetate (R01287, EC 2.5.1.49). Catalysed by O-acetylhomoserine (thiol)-lyase: HCN_0263.
* 2-Oxosuccinamate <=> Oxaloacetate. 2-Oxosuccinamate + H2O <=> Oxaloacetate + Ammonia (R00348, EC 3.5.1.3). Catalysed by omega-amidase: HCN_0320.
* Acyl-[acyl-carrier protein] <=> trans-2,3-Dehydroacyl-[acyl-carrier protein]. Acyl-[acyl-carrier protein] + NADP+ <=> trans-2,3-Dehydroacyl-[acyl-carrier protein] + NADPH + H+ (R01404, EC 1.3.1.10). Catalysed by enoyl-[acyl-carrier protein] reductase I: HCN_1899.
* Deoxycytidine <=> dCMP. dCMP + H2O <=> Deoxycytidine + Orthophosphate (R01664, EC 3.1.3.5). Catalysed by 5'/3'-nucleotidase: surE.
* (R)-S-Lactoylglutathione <=> (R)-Lactate. (R)-S-Lactoylglutathione + H2O <=> Glutathione + (R)-Lactate (R01736, EC 3.1.2.6). Catalysed by hydroxyacylglutathione hydrolase: ycbL (HCN_1508).
* O-Acetyl-L-homoserine <=> L-Homoserine. Acetyl-CoA + L-Homoserine <=> CoA + O-Acetyl-L-homoserine (R01776, EC 2.3.1.31). Catalysed by homoserine O-succinyltransferase/O-acetyltransferase: HCN_0264.
* O-Acetyl-L-homoserine <=> L-Homocysteine. O-Acetyl-L-homoserine + Thiosulfate + Thioredoxin + H+ <=> L-Homocysteine + Sulfite + Thioredoxin disulfide + Acetate (R02026). Catalysed by O-acetylhomoserine (thiol)-lyase: HCN_0263.
* Arachidonate <=> Phosphatidylcholine. Phosphatidylcholine + H2O <=> 1-Acyl-sn-glycero-3-phosphocholine + Arachidonate (R01317, EC 3.1.1.4). Catalysed by phospholipase A1/A2: pldA.
* Nicotinamide-beta-riboside <=> Nicotinamide D-ribonucleotide. Nicotinamide D-ribonucleotide + H2O <=> Nicotinamide-beta-riboside + Orthophosphate (R02323, EC 3.1.3.5). Catalysed by 5'/3'-nucleotidase: surE.
* Nicotinamide D-ribonucleotide <=> NAD+. ATP + Nicotinamide D-ribonucleotide <=> Diphosphate + NAD+ (R00137, EC 2.7.7.18). Catalysed by nicotinate-nucleotide adenylyltransferase: HCN_0507.
* Nicotinamide D-ribonucleotide <=> Nicotinate D-ribonucleotide. Nicotinamide D-ribonucleotide + H2O <=> Nicotinate D-ribonucleotide + Ammonia (R02322, EC 3.5.1.42). Catalysed by nicotinamide-nucleotide amidase: HCN_0203.
* Deoxyuridine <=> dUMP. dUMP + H2O <=> Deoxyuridine + Orthophosphate (R02102, EC 3.1.3.5). Catalysed by 5'/3'-nucleotidase: surE.
* beta-D-Fructose 6-phosphate <=> alpha-D-Glucose 6-phosphate. alpha-D-Glucose 6-phosphate <=> beta-D-Fructose 6-phosphate (R02740, EC 5.3.1.9). Catalysed by glucose-6-phosphate isomerase: pgi.
* 3-Oxoacyl-[acyl-carrier protein] <=> (3R)-3-Hydroxyacyl-[acyl-carrier protein]. (3R)-3-Hydroxyacyl-[acyl-carrier protein] + NADP+ <=> 3-Oxoacyl-[acyl-carrier protein] + NADPH + H+ (R02767, EC 1.1.1.100). Catalysed by 3-oxoacyl-[acyl-carrier protein] reductase: HCN_0016, fabG, HCN_0758, HCN_0768, HCN_0959, HCN_1136, HCN_1153.
* (3R)-3-Hydroxyacyl-[acyl-carrier protein] <=> trans-2,3-Dehydroacyl-[acyl-carrier protein]. (3R)-3-Hydroxyacyl-[acyl-carrier protein] <=> trans-2,3-Dehydroacyl-[acyl-carrier protein] + H2O (R10208, EC 4.2.1.59). Catalysed by 3-hydroxyacyl-[acyl-carrier-protein] dehydratase: HCN_0012, HCN_0013, fabZ.
* UDP-N-acetylmuramoyl-L-alanine <=> UDP-N-acetylmuramoyl-L-alanyl-D-glutamate. ATP + UDP-N-acetylmuramoyl-L-alanine + D-Glutamate <=> ADP + Orthophosphate + UDP-N-acetylmuramoyl-L-alanyl-D-glutamate (R02783, EC 6.3.2.9). Catalysed by UDP-N-acetylmuramoylalanine--D-glutamate ligase: murD (HCN_0036).
* UDP-N-acetylmuramoyl-L-alanyl-gamma-D-glutamyl-L-lysine <=> UDPMurNAc(oyl-L-Ala-D-gamma-Glu-L-Lys-D-Ala-D-Ala). ATP + UDP-N-acetylmuramoyl-L-alanyl-gamma-D-glutamyl-L-lysine + D-Alanyl-D-alanine <=> ADP + Orthophosphate + UDPMurNAc(oyl-L-Ala-D-gamma-Glu-L-Lys-D-Ala-D-Ala) (R04573, EC 6.3.2.10). Catalysed by UDP-N-acetylmuramoyl-tripeptide--D-alanyl-D-alanine ligase: HCN_1266.
* UDPMurNAc(oyl-L-Ala-D-gamma-Glu-L-Lys-D-Ala-D-Ala) <=> MurAc(oyl-L-Ala-D-gamma-Glu-L-Lys-D-Ala-D-Ala)-diphospho-undecaprenol. UDPMurNAc(oyl-L-Ala-D-gamma-Glu-L-Lys-D-Ala-D-Ala) + di-trans,poly-cis-Undecaprenyl phosphate <=> UMP + MurAc(oyl-L-Ala-D-gamma-Glu-L-Lys-D-Ala-D-Ala)-diphospho-undecaprenol (R05629, EC 2.7.8.13). Catalysed by phospho-N-acetylmuramoyl-pentapeptide-transferase: mraY.
* MurAc(oyl-L-Ala-D-gamma-Glu-L-Lys-D-Ala-D-Ala)-diphospho-undecaprenol <=> Undecaprenyl-diphospho-N-acetylmuramoyl-(N-acetylglucosamine)-L-alanyl-gamma-D-glutamyl-L-lysyl-D-alanyl-D-alanine. MurAc(oyl-L-Ala-D-gamma-Glu-L-Lys-D-Ala-D-Ala)-diphospho-undecaprenol + UDP-N-acetyl-alpha-D-glucosamine <=> Undecaprenyl-diphospho-N-acetylmuramoyl-(N-acetylglucosamine)-L-alanyl-gamma-D-glutamyl-L-lysyl-D-alanyl-D-alanine + UDP (R05662, EC 2.4.1.227). Catalysed by UDP-N-acetylglucosamine--N-acetylmuramyl-(pentapeptide) pyrophosphoryl-undecaprenol N-acetylglucosamine transferase: murG.
* XTP <=> Xanthosine 5'-phosphate. XTP + H2O <=> Xanthosine 5'-phosphate + Diphosphate (R02720, EC 3.6.1.66). Catalysed by XTP/dITP diphosphohydrolase: HCN_0938.
* Pantetheine <=> Pantetheine 4'-phosphate. ATP + Pantetheine <=> ADP + Pantetheine 4'-phosphate (R02971, EC 2.7.1.33). Catalysed by type III pantothenate kinase: HCN_0725.
* UDP-N-acetylmuramoyl-L-alanine <=> UDP-N-acetylmuramate. ATP + UDP-N-acetylmuramate + L-Alanine <=> ADP + Orthophosphate + UDP-N-acetylmuramoyl-L-alanine (R03193, EC 6.3.2.8). Catalysed by UDP-N-acetylmuramate--alanine ligase: murC (HCN_1528).
* 3'-AMP <=> Adenosine. 3'-AMP + H2O <=> Adenosine + Orthophosphate (R01562, EC 3.1.3.6). Catalysed by 5'/3'-nucleotidase: surE.
* 3'-UMP <=> Uridine. 3'-UMP + H2O <=> Uridine + Orthophosphate (R01877, EC 3.1.3.6). Catalysed by 5'/3'-nucleotidase: surE.
* Carbamate <=> Carbamoyl phosphate. ATP + Carbamate <=> ADP + Carbamoyl phosphate (R01395, EC 6.3.5.5). Catalysed by carbamoyl-phosphate synthase large subunit: HCN_1082; carbamoyl-phosphate synthase small subunit: carA.
* D-Allose 6-phosphate <=> D-Allulose 6-phosphate (R09030, EC 5.3.1.6). Catalysed by ribose 5-phosphate isomerase B: rpiB.
* Hydrogen selenide <=> Selenophosphoric acid. ATP + Hydrogen selenide + H2O <=> AMP + Selenophosphoric acid + Orthophosphate (R03595, EC 2.7.9.3). Catalysed by selenide, water dikinase: selD (HCN_0890).
* Selenophosphoric acid <=> L-Selenocysteinyl-tRNA(Sec). L-Seryl-tRNA(Sec) + Selenophosphoric acid <=> L-Selenocysteinyl-tRNA(Sec) + Orthophosphate (R08219, EC 2.9.1.1). Catalysed by L-seryl-tRNA(Ser) seleniumtransferase: selA (HCN_1654).
* Linoleate <=> Phosphatidylcholine. Phosphatidylcholine + H2O <=> 1-Acyl-sn-glycero-3-phosphocholine + Linoleate (R07064, EC 3.1.1.4). Catalysed by phospholipase A1/A2: pldA.
* Glutaminyl-tRNA <=> L-Glutamyl-tRNA(Gln). Glutaminyl-tRNA + L-Glutamate + Orthophosphate + ADP <=> L-Glutamyl-tRNA(Gln) + L-Glutamine + ATP + H2O (R03905, EC 6.3.5.7). Catalysed by aspartyl-tRNA(Asn)/glutamyl-tRNA(Gln) amidotransferase subunit A: gatA (HCN_0164); aspartyl-tRNA(Asn)/glutamyl-tRNA(Gln) amidotransferase subunit B: gatB (HCN_1685); aspartyl-tRNA(Asn)/glutamyl-tRNA(Gln) amidotransferase subunit C: gatC (HCN_1989).
* 3'-CMP <=> Cytidine. 3'-CMP + H2O <=> Cytidine + Orthophosphate (R02370, EC 3.1.3.6). Catalysed by 5'/3'-nucleotidase: surE.
* L-Selenocystathionine <=> Selenohomocysteine. L-Selenocystathionine + H2O <=> Selenohomocysteine + Ammonia + Pyruvate (R04941, EC 4.4.1.13). Catalysed by cysteine-S-conjugate beta-lyase: HCN_1173.
* Selenohomocysteine <=> L-Selenomethionine. Selenohomocysteine + 5-Methyltetrahydropteroyltri-L-glutamate <=> L-Selenomethionine + Tetrahydropteroyltri-L-glutamate (R09365, EC 2.1.1.14). Catalysed by 5-methyltetrahydropteroyltriglutamate--homocysteine methyltransferase: HCN_1708.
* L-Selenomethionine <=> Selenomethionyl-tRNA(Met). ATP + L-Selenomethionine + tRNA(Met) <=> AMP + Diphosphate + Selenomethionyl-tRNA(Met) (R04773, EC 6.1.1.10). Catalysed by methionyl-tRNA synthetase: metG (HCN_0421).
* Guanosine 3'-phosphate <=> Guanosine. Guanosine 3'-phosphate + H2O <=> Guanosine + Orthophosphate (R02148, EC 3.1.3.6). Catalysed by 5'/3'-nucleotidase: surE.
* 1-(1-Alkenyl)-sn-glycero-3-phosphoethanolamine <=> O-1-Alk-1-enyl-2-acyl-sn-glycero-3-phosphoethanolamine. O-1-Alk-1-enyl-2-acyl-sn-glycero-3-phosphoethanolamine + H2O <=> 1-(1-Alkenyl)-sn-glycero-3-phosphoethanolamine + Carboxylate (R07379, EC 3.1.1.4). Catalysed by phospholipase A1/A2: pldA.
* L-Allothreonine <=> L-2-Amino-3-oxobutanoic acid. L-Allothreonine + NADP+ <=> L-2-Amino-3-oxobutanoic acid + NADPH + H+ (R10851, EC 1.1.1.381). Catalysed by 3-hydroxy acid dehydrogenase / malonic semialdehyde reductase: HCN_1594.
* (S)-2-Aminobutanoate <=> 2-Oxobutanoate. (S)-2-Aminobutanoate + 2-Oxoglutarate <=> 2-Oxobutanoate + L-Glutamate (R10991, EC 2.6.1.42). Catalysed by branched-chain amino acid aminotransferase: ilvE.
* H. pylori KDO2-lipid IVA <=> Stearoyl-KDO2-lipid IVA. Octadecanoyl-[acyl-carrier protein] + H. pylori KDO2-lipid IVA <=> Stearoyl-KDO2-lipid IVA + Acyl-carrier protein (R12193, EC 2.3.1.-). Catalysed by Kdo2-lipid IVA lauroyltransferase/acyltransferase: HCN_0144.
* Stearoyl-KDO2-lipid IVA <=> H. pylori KDO2-lipid A. Tetradecanoyl-[acp] + Stearoyl-KDO2-lipid IVA <=> H. pylori KDO2-lipid A + Acyl-carrier protein (R12194, EC 2.3.1.-). Catalysed by Kdo2-lipid IVA 3' secondary acyltransferase: HCN_1844.
* Acyl-[acyl-carrier protein] <=> Acyl phosphate. Acyl-[acyl-carrier protein] + Orthophosphate <=> Acyl phosphate + Acyl-carrier protein (R12240, EC 2.3.1.274). Catalysed by phosphate acyltransferase: plsX (HCN_1812).
* Acyl-[acyl-carrier protein] + Malonyl-[acyl-carrier protein] <=> 3-Oxoacyl-[acyl-carrier protein] + CO2 + Acyl-carrier protein (R02768, EC 2.3.1.179). Catalysed by 3-oxoacyl-[acyl-carrier-protein] synthase II: fabF.

Other genes on the map
* fixN (HCN_1980): cb-type cytochrome C oxidase subunit I [K00404; EC 7.1.1.9]
* fixO (HCN_1979): cb-type cytochrome C oxidase subunit II [K00405]
* fixP (HCN_1977): cb-type cytochrome C oxidase subunit III [K00406]
* fixQ (HCN_1978): cb-type cytochrome C oxidase subunit IV [K00407]
* HCN_0089: ubiquinol cytochrome c oxidoreductase iron-sulfur subunit [K00411; EC 7.1.1.8]
* HCN_0090: ubiquinol cytochrome c oxidoreductase cytochromeb subunit [K00412]
* HCN_0091: ubiquinol cytochrome c oxidoreductase cytochromec1 subunit [K00413]
* atpB (HCN_0463): F0F1 ATP synthase subunit A [K02108]
* atpF' (HCN_0679): F0F1 ATP synthase subunit B [K02109]
* atpF (HCN_0680): F0F1 ATP synthase subunit B' [K02109]
* atpE (HCN_0330): F0F1 ATP synthase subunit C [K02110]
* atpA (HCN_0677): F0F1 ATP synthase subunit alpha [K02111; EC 7.1.2.2, 7.2.2.1]
* atpD (HCN_0675): F0F1 ATP synthase subunit beta [K02112; EC 7.1.2.2, 7.2.2.1]
* atpH (HCN_0678): F0F1 ATP synthase subunit delta [K02113]
* atpC (HCN_0674): F0F1 ATP synthase subunit epsilon [K02114]
* atpG (HCN_0676): F0F1 ATP synthase subunit gamma [K02115]
* HCN_0143: putative lipopolysaccharide heptosyltransferase-1 [K02841; EC 2.4.99.23]
* HCN_0771: glycosyl transferase family 9 [K02843; EC 2.4.99.24]
* HCN_0978: ADP-heptose-LPS heptosyltransferase II [K02843; EC 2.4.99.24]
* HCN_0800: penicillin-binding protein [K03587; EC 3.4.16.4]
* ndh (HCN_1993): NADH dehydrogenase Ndh [K03885; EC 1.6.5.9]
* pbpA (HCN_1770): penicillin-binding protein [K05366; EC 2.4.99.28, 3.4.16.4]
* HCN_0436: penicillin-binding protein 1C [K05367; EC 2.4.99.28]
* HCN_1965: penicillin-binding protein [K05515; EC 3.4.16.4]
* HCN_0484: cytochrome c553 [K08738]

Modules complete in this genome
* Valine/isoleucine biosynthesis, pyruvate => valine / 2-oxobutanoate => isoleucine (M00019)
* Cysteine biosynthesis, serine => cysteine (M00021)
* Shikimate pathway, phosphoenolpyruvate + erythrose-4P => chorismate (M00022)
* Tryptophan biosynthesis, chorismate => tryptophan (M00023)
* Histidine biosynthesis, PRPP => histidine (M00026)
* Ornithine biosynthesis, glutamate => ornithine (M00028)
* Adenine ribonucleotide biosynthesis, IMP => ADP,ATP (M00049)
* Guanine ribonucleotide biosynthesis, IMP => GDP,GTP (M00050)
* Pyrimidine ribonucleotide biosynthesis, UMP => UDP/UTP,CDP/CTP (M00052)
* Cytochrome c oxidase, cbb3-type (M00156)
* Deoxyribonucleotide biosynthesis, ADP/GDP/CDP/UDP => dATP/dGTP/dCTP/dUTP (M00053)
* beta-Oxidation, acyl-CoA synthesis (M00086)
* CMP-KDO biosynthesis, ribulose-5P => CMP-KDO (M00063)
* ADP-LDmanHep biosynthesis, sedoheptulose-7P => ADP-LDmanHep (M00064)
* NADH:quinone oxidoreductase, prokaryotes (M00144)
* Citrate cycle, first carbon oxidation, oxaloacetate => 2-oxoglutarate (M00010)
* PRPP biosynthesis, ribose-5P => PRPP (M00005)
* NAD biosynthesis, aspartate => quinolinate => NAD (M00115)
* Proline biosynthesis, glutamate => proline (M00015)
* Lysine biosynthesis, succinyl-DAP pathway, aspartate => lysine (M00016)
* Threonine biosynthesis, aspartate => homoserine => threonine (M00018)
* Coenzyme A biosynthesis, pantothenate => CoA (M00120)
* Heme biosynthesis, plants and bacteria, glutamate => heme (M00121)
* Cytochrome bc1 complex respiratory unit (M00151)
* Dissimilatory nitrate reduction, nitrate => ammonia (M00530)
* Isoleucine biosynthesis, threonine => 2-oxobutanoate => isoleucine (M00570)
* F-type ATPase, prokaryotes and chloroplasts (M00157)
* Phosphate acetyltransferase-acetate kinase pathway, acetyl-CoA => acetate (M00579)
* Leucine biosynthesis, 2-oxoisovalerate => 2-oxoisocaproate (M00432)
* Fatty acid biosynthesis, initiation (M00082)
* Fatty acid biosynthesis, elongation (M00083)
* CAM (Crassulacean acid metabolism), dark (M00168)
* Pyruvate oxidation, pyruvate => acetyl-CoA (M00307)
* Phosphatidylethanolamine (PE) biosynthesis, PA => PS => PE (M00093)
* KDO2-lipid A biosynthesis, Raetz pathway, non-LpxL-LpxM type (M00866)
* Arginine biosynthesis, ornithine => arginine (M00844)
* Molybdenum cofactor biosynthesis, GTP => molybdenum cofactor (M00880)
* Menaquinone biosynthesis, modified futalosine pathway (M00931)
* Pyrimidine deoxyribonucleotide biosynthesis, UDP => dTTP (M00938)
* UDP-GlcNAc biosynthesis, prokaryotes, Fru-6P => UDP-GlcNAc (M00909)
* UDP-MurNAc biosynthesis, Fru-6P => UDP-MurNAc (M00995)
* GDP-L-Fuc biosynthesis, GDP-Man => GDP-L-Fuc (M01016)
* CMP-Leg5Ac7Ac biosynthesis, UDP-BacNAc4NAc => CMP-Leg5Ac7Ac (M01011)
* UDP-Galf biosynthesis, UDP-Glc => UDP-Galf (M01004)

Related pathways
* Glycolysis / Gluconeogenesis; Citrate cycle (TCA cycle); Pentose phosphate pathway; Pentose and glucuronate interconversions; Fructose and mannose metabolism; Galactose metabolism; Fatty acid biosynthesis; Fatty acid degradation; Secondary bile acid biosynthesis; Ubiquinone and other terpenoid-quinone biosynthesis; Oxidative phosphorylation; Arginine biosynthesis; Purine metabolism; Pyrimidine metabolism; Alanine, aspartate and glutamate metabolism; Glycine, serine and threonine metabolism; Monobactam biosynthesis; Cysteine and methionine metabolism; Valine, leucine and isoleucine degradation; Valine, leucine and isoleucine biosynthesis; Lysine biosynthesis; Arginine and proline metabolism; Carbapenem biosynthesis; Histidine metabolism; Tyrosine metabolism; Phenylalanine metabolism; Phenylalanine, tyrosine and tryptophan biosynthesis; Novobiocin biosynthesis; beta-Alanine metabolism; Taurine and hypotaurine metabolism; Selenocompound metabolism; Cyanoamino acid metabolism; D-Amino acid metabolism; Glutathione metabolism; Starch and sucrose metabolism; Amino sugar and nucleotide sugar metabolism; Streptomycin biosynthesis; Polyketide sugar unit biosynthesis; Acarbose and validamycin biosynthesis; Lipopolysaccharide biosynthesis; O-Antigen nucleotide sugar biosynthesis; Exopolysaccharide biosynthesis; Peptidoglycan biosynthesis; Glycerolipid metabolism; Inositol phosphate metabolism; Glycerophospholipid metabolism; Ether lipid metabolism; alpha-Linolenic acid metabolism; Pyruvate metabolism; Aminobenzoate degradation; Glyoxylate and dicarboxylate metabolism; Propanoate metabolism; Butanoate metabolism; C5-Branched dibasic acid metabolism; One carbon pool by folate; Methane metabolism; Carbon fixation by Calvin cycle; Other carbon fixation pathways; Thiamine metabolism; Riboflavin metabolism; Vitamin B6 metabolism; Nicotinate and nicotinamide metabolism; Pantothenate and CoA biosynthesis; Biotin metabolism; Folate biosynthesis; Porphyrin metabolism; Terpenoid backbone biosynthesis; Nitrogen metabolism; Sulfur metabolism; Biosynthesis of various antibiotics; Biosynthesis of various plant secondary metabolites
